R GROUP SYNTHESIS in an organism or community that the file does not name
Subsystem of reduced_model_S42 (LewisLabUCSD/iCHO3K), a genome-scale metabolic model of an organism or community that the file does not name. It holds 3 reactions.

1. R group artificial flux (ARTFR13)
   tetradecanoyl-coa (n-c14:0coa) [cytosol] => 0.125 CoA [mitochondrion] + 0.875 R group 1 Coenzyme A [cytosol]

2. R group artificial flux (ARTFR206)
   0.25 CoA [mitochondrion] + 2 H+ [mitochondrion] + 2 NADPH [mitochondrion] + 2 FADH2 [mitochondrion] + c20:4-coa [cytosol] => 2 NADP+ [mitochondrion] + 2 FAD [mitochondrion] + 1.25 r group 2 coenzyme a [cytosol]

3. R group to palmitate conversion (ARTPLM3m)
   rtotal3coa c <=> palmitoyl-coa (n-c16:0coa)  (mitochondrion)